Pathway: Polyketide sugar unit biosynthesis - Sphingobium sp. SYK-6
KEGG pathway ssy00523
Organism: Sphingobium sp. SYK-6 (Prokaryotes > Bacteria > Alphaproteobacteria > Sphingobium)
Genes are placed on KEGG's reference pathway by orthology. The organism may not use every step.
Class: Metabolism > Metabolism of terpenoids and polyketides

dTDP-L-Rha biosynthesis, Glc-1P => dTDP-L-Rha (module M00793, complete in this genome):
1. D-Glucose 1-phosphate => dTDP-glucose. dTTP + D-Glucose 1-phosphate <=> Diphosphate + dTDP-glucose (R02328, EC 2.7.7.24). Catalysed by glucose-1-phosphate thymidylyltransferase: rmlA (SLG_34190).
2. dTDP-glucose => dTDP-4-oxo-6-deoxy-D-glucose. dTDP-glucose <=> dTDP-4-oxo-6-deoxy-D-glucose + H2O (R06513, EC 4.2.1.46). Catalysed by dTDP-glucose 4,6-dehydratase: rmlB (SLG_34160).
3. dTDP-4-oxo-6-deoxy-D-glucose <=> dTDP-4-dehydro-beta-L-rhamnose (R06514, EC 5.1.3.13). Catalysed by dTDP-4-dehydrorhamnose 3,5-epimerase: rmlC (SLG_34180).
4. dTDP-4-dehydro-beta-L-rhamnose => dTDP-L-rhamnose. dTDP-L-rhamnose + NADP+ <=> dTDP-4-dehydro-beta-L-rhamnose + NADPH + H+ (R02777, EC 1.1.1.133). Catalysed by dTDP-4-dehydrorhamnose reductase: rmlD (SLG_34170).

Modules complete in this genome:
  dTDP-L-Rha biosynthesis, Glc-1P => dTDP-L-Rha (M00793)
